One subsystem of m9-EX_fru_e:10.0Context_Model (extrevaro/e-merlin), a genome-scale metabolic model of Escherichia coli str. K-12 substr. MG1655: 4 reactions and 9 genes.
The model file names no subsystems; reactions are grouped by the subsystem or pathway that their identifiers have in BiGG, VMH, KEGG or MetaCyc, so a group may be only a fragment of its pathway.

1. Allantoinase, EC 3.5.2.5
   Allantoin + H2O -> Allantoate + H+  (cytosol)
   Genes: allB [b0512]

2. Carbamate kinase, EC 2.7.2.2
   ATP C10H12N5O13P3 + CO2 + Ammonium <-> ADP C10H12N5O10P2 + Carbamoyl phosphate + 2 H+  (cytosol)
   Genes: yahI [b0323] or ybcF [b0521] or yqeA [b2874]

3. Nitrate reductase (Ubiquinol-8)
   Ubiquinol-8 [cytosol] + Nitrate [periplasm] -> Ubiquinone-8 [cytosol] + H2O [periplasm] + Nitrite [periplasm]
   Genes: napC [b2202] and napB [b2203] and napH [b2204] and napG [b2205] and napA [b2206]

4. Nitrate reductase (Menaquinol-8) (periplasm), EC 1.7.99.4
   Menaquinol 8 [cytosol] + Nitrate [periplasm] -> Menaquinone 8 [cytosol] + H2O [periplasm] + Nitrite [periplasm]
   Genes: napC [b2202] and napB [b2203] and napA [b2206]

Subsystem: Nitrogen metabolism